AGORA2 Corynebacterium variabile Mu292: Vitamin B12 metabolism
Organism: Corynebacterium variabile Mu292
11 reactions and 4 genes.

1. Cobinamide adenyltransferase (CBIAT), EC 2.5.1.17
   ATP + Cobinamide + H+ <=> Adenosyl cobinamide + triphosphate(5-)  (cytosol)
   MetaNetX MNXR81868

2. Adenosyl cobinamide kinase (ADOCBIK), EC 2.7.1.156
   Adenosyl cobinamide + ATP => Adenosyl cobinamide phosphate + ADP + H+  (cytosol)
   MetaNetX MNXR81559

3. Adenosyl cobinamide phosphate guanyltransferase (ACBIPGT), EC 2.7.1.156
   Adenosyl cobinamide phosphate + GTP + H+ => Adenosine-GDP-cobinamide + Diphosphate  (cytosol)
   MetaNetX MNXR356

4. Adenosylcobalamin 5-phosphate synthase (ADOCBLS), EC 3.1.3.73
   Adenosine-GDP-cobinamide + N1-(alpha-D-ribosyl)-5,6-dimethylbenzimidazole => Adenosylcobalamin + GMP + H+  (cytosol)
   MetaNetX MNXR81563

5. Oxygen Independent coproporphyrinogen-III oxidase (CPPPGO2), EC 1.3.99.22
   2 S-Adenosyl-L-methionine + Coproporphyrinogen III => 2 CO2 + 2 5-Deoxyadenosine + 2 L-methionine + Protoporphyrinogen IX  (cytosol)
   MetaNetX MNXR1273

6. alpha-ribazole 5-phosphate phosphatase (RZ5PP), EC 3.1.3.-
   N1-(5-Phospho-alpha-D-ribosyl)-5,6-dimethylbenzimidazole + H2O => phosphate + N1-(alpha-D-ribosyl)-5,6-dimethylbenzimidazole  (cytosol)
   MetaNetX MNXR4671

7. S adenosyl L methionine uroporphyrinogen III C methyltransferase (UPP3MT3)
   S-Adenosyl-L-methionine + Uroporphyrinogen III <=> S-Adenosyl-L-homocysteine + H+ + Precorrin 1  (cytosol)
   Genes: CVAR292_RS12480 or CVAR292_RS01225 or CVAR292_RS03640
   MetaNetX MNXR5475

8. S adenosyl L methionine precorrin 1 C methyltransferase (P1CM)
   S-Adenosyl-L-methionine + Precorrin 1 <=> S-Adenosyl-L-homocysteine + dihydrosirohydrochlorin  (cytosol)
   Genes: CVAR292_RS03640 or CVAR292_RS01225 or CVAR292_RS12480
   MetaNetX MNXR6043

9. sirohydrochlorin dehydrogenase (NAD) (SHCHD2), EC 1.3.1.76, 2.1.1.107
   dihydrosirohydrochlorin + NAD+ => H+ + NADH + sirohydrochlorin  (cytosol)
   MetaNetX MNXR69898

10. sirohydrochlorin cobaltochelatase, irreversible (SHCHCC2), EC 4.99.1.3
   Co2+ + sirohydrochlorin => cobalt-precorrin 2 + H+  (cytosol)
   Genes: CVAR292_RS10575
   MetaNetX MNXR85382

11. sirohydrochlorin ferrochelatase (SHCHF), EC 2.1.1.107, 1.3.1.76, 4.99.1.4
   Fe2+ + sirohydrochlorin => 3 H+ + Siroheme  (cytosol)
   MetaNetX MNXR69900

Genes: CVAR292_RS03640, CVAR292_RS01225, CVAR292_RS12480, CVAR292_RS10575